# Pentose phosphate pathway - Streptococcus suis YB51 (serotype 3)
KEGG pathway ssuy00030
Organism: Streptococcus suis YB51 (serotype 3) (Prokaryotes > Bacteria > Bacilli > Streptococcus)
The steps and any description are KEGG's general ones. This genome's genes are matched to them by orthology.
Class: Metabolism > Carbohydrate metabolism

The pentose phosphate pathway is a process of glucose turnover that produces NADPH as reducing equivalents and pentoses as essential parts of nucleotides. There are two different phases in the pathway. One is irreversible oxidative phase in which glucose-6P is converted to ribulose-5P by oxidative decarboxylation, and NADPH is generated. The other is reversible non-oxidative phase in which phosphorylated sugars are interconverted to generate xylulose-5P, ribulose-5P, and ribose-5P. Phosphoribosyl pyrophosphate (PRPP) formed from ribose-5P is an activated compound used in the biosynthesis of histidine and purine/pyrimidine nucleotides. This pathway map also shows the Entner-Doudoroff pathway where 6-P-gluconate is dehydrated and then cleaved into pyruvate and glyceraldehyde-3P.

[Pentose phosphate pathway (Pentose phosphate cycle) (module M00004, complete in this genome)]
1) beta-D-Glucose 6-phosphate => D-Glucono-1,5-lactone 6-phosphate. beta-D-Glucose 6-phosphate + NADP+ <=> D-Glucono-1,5-lactone 6-phosphate + NADPH + H+ (R02736, EC 1.1.1.363, 1.1.1.49). Catalysed by glucose-6-phosphate 1-dehydrogenase: YB51_5925. Alternatively: beta-D-Glucose 6-phosphate + NAD+ <=> D-Glucono-1,5-lactone 6-phosphate + NADH + H+ (R10907, EC 1.1.1.363). Catalysed by glucose-6-phosphate 1-dehydrogenase: YB51_5925.
2) D-Glucono-1,5-lactone 6-phosphate => 6-Phospho-D-gluconate. D-Glucono-1,5-lactone 6-phosphate + H2O <=> 6-Phospho-D-gluconate (R02035, EC 3.1.1.31). Catalysed by 6-phosphogluconolactonase: YB51_6685.
3) 6-Phospho-D-gluconate => D-Ribulose 5-phosphate. 6-Phospho-D-gluconate + NADP+ <=> D-Ribulose 5-phosphate + CO2 + NADPH + H+ (R01528, EC 1.1.1.44). Catalysed by 6-phosphogluconate dehydrogenase: YB51_7770. Alternatively: 6-Phospho-D-gluconate + NAD+ <=> D-Ribulose 5-phosphate + CO2 + NADH + H+ (R10221, EC 1.1.1.343). Catalysed by 6-phosphogluconate dehydrogenase: YB51_7770.
4) D-Ribulose 5-phosphate <=> D-Xylulose 5-phosphate (R01529, EC 5.1.3.1). Catalysed by ribulose-phosphate 3-epimerase: YB51_9200.
5) From the product of step 3: D-Ribulose 5-phosphate <=> D-Ribose 5-phosphate. D-Ribose 5-phosphate <=> D-Ribulose 5-phosphate (R01056, EC 5.3.1.6). Catalysed by ribose 5-phosphate isomerase A: YB51_6475.
6) D-Ribose 5-phosphate + D-Xylulose 5-phosphate <=> Sedoheptulose 7-phosphate + D-Glyceraldehyde 3-phosphate. Sedoheptulose 7-phosphate + D-Glyceraldehyde 3-phosphate <=> D-Ribose 5-phosphate + D-Xylulose 5-phosphate (R01641, EC 2.2.1.1). Catalysed by transketolase: YB51_0920, YB51_0925, YB51_9430.
7) Sedoheptulose 7-phosphate + D-Glyceraldehyde 3-phosphate <=> D-Erythrose 4-phosphate + D-Fructose 6-phosphate (R08575, EC 2.2.1.2). Catalysed by transaldolase: YB51_4310.
8) D-Erythrose 4-phosphate + D-Xylulose 5-phosphate <=> D-Fructose 6-phosphate + D-Glyceraldehyde 3-phosphate. D-Fructose 6-phosphate + D-Glyceraldehyde 3-phosphate <=> D-Erythrose 4-phosphate + D-Xylulose 5-phosphate (R01067, EC 2.2.1.1). Catalysed by transketolase: YB51_0920, YB51_0925, YB51_9430.
9) D-Fructose 6-phosphate <=> alpha-D-Glucose 6-phosphate. alpha-D-Glucose 6-phosphate <=> D-Fructose 6-phosphate (R13199, EC 5.3.1.9). Catalysed by glucose-6-phosphate isomerase: YB51_9415.
10) alpha-D-Glucose 6-phosphate <=> beta-D-Glucose 6-phosphate (R02739, EC 5.3.1.9). Catalysed by glucose-6-phosphate isomerase: YB51_9415.

[Formaldehyde assimilation, ribulose monophosphate pathway (module M00345, partly present)]
1) D-Ribulose 5-phosphate + Formaldehyde <=> D-arabino-Hex-3-ulose 6-phosphate. Reaction R05338. No gene is listed for this step.
2) D-arabino-Hex-3-ulose 6-phosphate <=> D-Fructose 6-phosphate. Reaction R05339. No gene is listed for this step.
3) D-Fructose 6-phosphate => D-Fructose 1,6-bisphosphate. ATP + D-Fructose 6-phosphate <=> ADP + D-Fructose 1,6-bisphosphate (R00756, EC 2.7.1.11). Catalysed by 6-phosphofructokinase 1: YB51_6325.
4) D-Fructose 1,6-bisphosphate <=> D-Glyceraldehyde 3-phosphate. D-Fructose 1,6-bisphosphate <=> Glycerone phosphate + D-Glyceraldehyde 3-phosphate (R01068, EC 4.1.2.13). Catalysed by fructose-bisphosphate aldolase, class II: YB51_1695.

[Further reactions]
2-Dehydro-3-deoxy-6-phospho-D-gluconate <=> D-Glyceraldehyde 3-phosphate + Pyruvate (R05605, EC 4.1.2.14). Catalysed by 2-dehydro-3-deoxyphosphogluconate aldolase / (4S)-4-hydroxy-2-oxoglutarate aldolase: YB51_5815, YB51_6085.
D-Ribose 5-phosphate <=> 5-Phospho-alpha-D-ribose 1-diphosphate. ATP + D-Ribose 5-phosphate <=> AMP + 5-Phospho-alpha-D-ribose 1-diphosphate (R01049, EC 2.7.6.1). Catalysed by ribose-phosphate pyrophosphokinase: YB51_0115, YB51_5390.
2-Dehydro-3-deoxy-D-gluconate => 2-Dehydro-3-deoxy-6-phospho-D-gluconate. ATP + 2-Dehydro-3-deoxy-D-gluconate <=> ADP + 2-Dehydro-3-deoxy-6-phospho-D-gluconate (R01541, EC 2.7.1.45). Catalysed by 2-dehydro-3-deoxygluconokinase: YB51_5830, YB51_6090.
alpha-D-Glucose 6-phosphate <=> beta-D-Fructose 6-phosphate (R02740, EC 5.3.1.9). Catalysed by glucose-6-phosphate isomerase: YB51_9415.
alpha-D-Ribose 1-phosphate <=> D-Ribose 5-phosphate (R01057, EC 5.4.2.2, 5.4.2.7). Catalysed by phosphoglucomutase: YB51_4205; phosphopentomutase: YB51_6470.
2-Deoxy-D-ribose 1-phosphate <=> 2-Deoxy-D-ribose 5-phosphate (R02749, EC 5.4.2.7). Catalysed by phosphopentomutase: YB51_6470.
2-Deoxy-D-ribose 5-phosphate <=> D-Glyceraldehyde 3-phosphate. 2-Deoxy-D-ribose 5-phosphate <=> D-Glyceraldehyde 3-phosphate + Acetaldehyde (R01066, EC 4.1.2.4). Catalysed by deoxyribose-phosphate aldolase: YB51_5485.

[Compounds on the reference map, across all species]
Pyruvate; D-Glucose; D-Fructose 6-phosphate; D-Ribose 5-phosphate; D-Glyceraldehyde 3-phosphate; 5-Phospho-alpha-D-ribose 1-diphosphate; D-Ribose; 3-Phospho-D-glycerate; D-Glucono-1,5-lactone; D-Ribulose 5-phosphate; 2-Dehydro-3-deoxy-D-gluconate; beta-D-Glucose; D-Xylulose 5-phosphate; D-Gluconic acid; D-Glycerate; D-Erythrose 4-phosphate; 6-Phospho-D-gluconate; D-Fructose 1,6-bisphosphate; D-Glyceraldehyde; alpha-D-Ribose 1-phosphate; 2-Phospho-D-glycerate; alpha-D-Glucose 6-phosphate; 2-Deoxy-D-ribose 1-phosphate; 2-Deoxy-D-ribose 5-phosphate; D-Ribose 1,5-bisphosphate; beta-D-Glucose 6-phosphate; D-Ribulose 1,5-bisphosphate; 6-Phospho-2-dehydro-D-gluconate; D-Glucono-1,5-lactone 6-phosphate; Deoxyribose; Sedoheptulose; 2-Amino-2-deoxy-D-gluconate; 2-Dehydro-3-deoxy-6-phospho-D-gluconate; Sedoheptulose 7-phosphate; D-arabino-Hex-3-ulose 6-phosphate; 2-Keto-D-gluconic acid; D-Glucosaminate-6-phosphate

[Modules complete in this genome]
Pentose phosphate pathway (Pentose phosphate cycle) (M00004)
PRPP biosynthesis, ribose-5P => PRPP (M00005)
Pentose phosphate pathway, oxidative phase, glucose-6P => ribulose-5P (M00006)
Pentose phosphate pathway, non-oxidative phase, fructose-6P => ribose-5P (M00007)

[Related pathways]
Glycolysis / Gluconeogenesis; Pentose and glucuronate interconversions; Galactose metabolism; Purine metabolism; Pyrimidine metabolism; Glyoxylate and dicarboxylate metabolism; Vitamin B6 metabolism
